Path2Models BMID000000141748: Reactions with no subsystem (part 2 of 4)
Organism: Microbacterium testaceum (strain StLB037)
497 reactions and 259 genes.

122. RXN-13890
   a sophorosyloxyfatty acid O(6'')-acetate: + H2O <-> a sophorosyloxyfatty acid: + acetate + H(+)  (intracellular)
   Genes: MetaCyc_GJFH_3072_MONOMER or MetaCyc_GJFH_3073_MONOMER

123. Acetic-ester acetylhydrolase, EC 3.1.1.6
   H2O + acetyl ester <-> H(+) + acetate + a primary alcohol  (intracellular)
   Genes: MetaCyc_GJFH_3072_MONOMER or MetaCyc_GJFH_3073_MONOMER

124. MNXR61891_i, EC 3.2.1.31
   acceptor beta-D-glucuronoside + H2O <-> a primary alcohol + D-glucuronate  (intracellular)
   Genes: MetaCyc_GJFH_2434_MONOMER or MetaCyc_GJFH_3053_MONOMER or MetaCyc_GJFH_4305_MONOMER

125. MNXR63926_i, EC 1.11.1.15
   thioredoxin + alkyl hydroperoxide <-> thioredoxin disulfide + H2O + a primary alcohol  (intracellular)
   Genes: MetaCyc_GJFH_781_MONOMER

126. MNXR61450_i, EC 1.11.1.15
   [protein]-disulfide + H2O + a primary alcohol <-> alkyl hydroperoxide + 2 peptidyl-cysteine  (intracellular)
   Genes: MetaCyc_GJFH_781_MONOMER

127. Carboxylic-ester hydrolase, EC 3.1.1.1
   H(+) + fatty acid anion + a primary alcohol <-> carboxylic ester + H2O  (intracellular)
   Genes: MetaCyc_GJFH_2114_MONOMER or MetaCyc_GJFH_2863_MONOMER

128. 2'-Deoxyribonucleoside triphosphate:oxydized-thioredoxin 2'-oxidoreductase, EC 1.17.4.2
   thioredoxin + ribonucleoside triphosphate <-> thioredoxin disulfide + H2O + 2'-deoxyribonucleoside triphosphate  (intracellular)
   Genes: MetaCyc_GJFH_4267_MONOMER

129. MNXR62120_i
   H2O + 2'-deoxyribonucleoside triphosphate + an oxidized flavodoxin <-> a reduced flavodoxin + ribonucleoside triphosphate  (intracellular)
   Genes: MetaCyc_GJFH_4267_MONOMER

130. MNXR24366_i
   H2O + dGTP(3-) + an oxidized flavodoxin <-> a reduced flavodoxin + GTP  (intracellular)

131. MNXR49917_i, EC 1.97.1.4
   S-adenosyl-L-methionine + a reduced flavodoxin + a [formate C acetyltransferase]-glycine <-> a [formate C acetyltransferase]-glycin -2-yl radical + a flavodoxin semiquinone + 5'-deoxyadenosine + L-methionine zwitterion  (intracellular)
   Genes: MetaCyc_GJFH_2584_MONOMER

132. MNXR49040_i, EC 2.8.1.6
   H(+) + biotin + 2 5'-deoxyadenosine + 2 L-methionine zwitterion + an unsulfurated sulfur acceptor <-> dethiobiotin(1-) + 2 S-adenosyl-L-methionine + S-sulfanyl-[acceptor]  (intracellular)
   Genes: MetaCyc_GJFH_228_MONOMER

133. MNXR49618_i
   an L-cysteine desulfurase + S-sulfanyl-[acceptor] <-> an [L-cysteine desulfurase]-S-sulfanyl-L-cysteine + a sulfur acceptor  (intracellular)
   Genes: MetaCyc_GJFH_4597_MONOMER

134. MNXR22265_i
   AMP + an L-cysteine desulfurase + a thiocarboxy-adenylated-[ThiS-Protein] <-> an [L-cysteine desulfurase]-S-sulfanyl-L-cysteine + a carboxy-adenylated-[ThiS sulfur-carrier protein]  (intracellular)

135. MNXR24160_i, EC 2.8.1.7
   L-cysteine zwitterion + an L-cysteine desulfurase <-> L-alanine zwitterion + an [L-cysteine desulfurase]-S-sulfanyl-L-cysteine  (intracellular)
   Genes: MetaCyc_GJFH_4597_MONOMER

136. MNXR49832_i, EC 2.8.1.7
   L-cysteine zwitterion + a [ThiI sulfur-carrier protein]-L-cysteine <-> a [ThiI sulfur-carrier protein]-S-sulfanylcysteine + L-alanine zwitterion  (intracellular)
   Genes: MetaCyc_GJFH_4597_MONOMER

137. MNXR24016_i
   a ThiI sulfur-carrier protein + AMP + a thiocarboxy-adenylated-[ThiS-Protein] <-> a [ThiI sulfur-carrier protein]-S-sulfanylcysteine + a carboxy-adenylated-[ThiS sulfur-carrier protein]  (intracellular)

138. MNXR24017_i, EC 2.7.7.73
   diphosphate(3-) + a carboxy-adenylated-[ThiS sulfur-carrier protein] <-> a ThiS sulfur-carrier protein + ATP  (intracellular)

139. MNXR24802_i, EC 2.8.1.10
   2-iminoacetate + 1-deoxy-D-xylulose 5-phosphate(2-) + a thiocarboxy-adenylated-[ThiS-Protein] <-> a ThiS sulfur-carrier protein + 2 H2O + (R,Z)- 2-(2-carboxy-4-methylthiazol-5(2H)-ylidene)ethyl phosphate  (intracellular)

140. MNXR62633_i, EC 2.8.1.7
   H(+) + L-cysteine zwitterion + a sulfur acceptor <-> L-alanine zwitterion + S-sulfanyl-[acceptor]  (intracellular)
   Genes: MetaCyc_GJFH_4597_MONOMER

141. MNXR24150_i, EC 4.4.1.-
   H2O + 3-sulfino-L-alanine <-> L-alanine zwitterion + HSO(3)(-)  (intracellular)
   Genes: MetaCyc_GJFH_4597_MONOMER

142. MNXR21811_i, EC 1.8.99.1
   3 H2O + [DsrC] persulfide <-> HSO(3)(-) + a DsrC protein with an intramolecular disulfide bond  (intracellular)
   Genes: MetaCyc_GJFH_3381_MONOMER

143. MNXR37478_i
   a DsrC protein with an intramolecular disulfide bond + hydrogen sulfide <-> [DsrC] persulfide  (intracellular)

144. AMP,sulfite:acceptor oxidoreductase (adenosine-5'-phosphosulfate-forming), EC 1.8.99.2
   2 H(+) + AMP + HSO(3)(-) + an oxidized electron acceptor <-> AH2 + adenosine 5'-phosphosulfate  (intracellular)

145. MNXR63994_i
   AH2 + (S)-DNPA <-> 5-Deoxodihydrokalafungin + an oxidized electron acceptor  (intracellular)

146. donor:hydrogen-peroxide oxidoreductase, EC 1.11.1.16, 1.11.1.21, 1.11.1.7
   2 H2O + an oxidized electron acceptor <-> hydrogen peroxide + AH2  (intracellular)
   Genes: MetaCyc_GJFH_818_MONOMER

147. MNXR63289_i
   H(+) + 2-acetyllactate + an oxidized electron acceptor <-> CO(2) + butane-2,3-dione + AH2  (intracellular)

148. MNXR62055_i, EC 1.14.-.-
   H2O + 3-demethylubiquinol-8 + an oxidized electron acceptor <-> 5-methoxy-2-methyl-3-octaprenylhydroquinone + AH2 + dioxygen  (intracellular)

149. MNXR36762_i, EC 2.1.1.201
   H(+) + 5-methoxy-2-methyl-3-octaprenylhydroquinone + S-adenosyl-L-homocysteine <-> S-adenosyl-L-methionine + 6-methoxy-2-octaprenylhydroquinone  (intracellular)

150. MNXR36761_i, EC 1.14.13.-
   H2O + NADP(+) + 6-methoxy-2-octaprenylhydroquinone <-> H(+) + 2-methoxy-6-(all-trans-octaprenyl)phenol + dioxygen + NADPH  (intracellular)

151. MNXR22215_i
   2 Fe(2+) + 2 dioxygen <-> 2 Fe(3+) + 2 superoxide  (intracellular)

152. MNXR62621_i
   H(+) + Fe(2+) + hydrogen peroxide <-> Fe(3+) + H2O + hydroxyl  (intracellular)

153. MNXR62372_i
   H(+) + 8-oxo-dGTP <-> dGTP(3-) + hydroxyl  (intracellular)

154. MNXR62371_i
   H(+) + 8-oxo-GTP <-> GTP + hydroxyl  (intracellular)

155. superoxide:superoxide oxidoreductase, EC 1.15.1.1
   2 H(+) + 2 superoxide <-> hydrogen peroxide + dioxygen  (intracellular)

156. MNXR63351_i
   2 H(+) + H2O + dioxygen + 4-Imidazolone-5-propanoate <-> NH4(+) + formate + 4-oxoglutaramate  (intracellular)

157. GTP 7,8-8,9-dihydrolase, EC 3.5.4.16
   H2O + GTP <-> H(+) + formate + 7,8-dihydroneopterin 3'-triphosphate(4-)  (intracellular)
   Genes: MetaCyc_GJFH_966_MONOMER

158. MNXR22864_i
   H2O + formyl-isoglutamine <-> formate + L-isoglutamine  (intracellular)

159. MNXR19949_i, EC 3.5.1.27
   an N-formyl-L-methionyl-tRNAmet + H2O <-> a L-methionylaminoacyl-tRNA + formate  (intracellular)
   Genes: MetaCyc_GJFH_193_MONOMER

160. R09094
   H(+) + formate <-> CO(2) + H2  (intracellular)

161. acetone:carbon-dioxide ligase (AMP-forming), EC 6.4.1.6
   3 H(+) + AMP + acetoacetate + 2 phosphate <-> CO(2) + 2 H2O + ATP + acetone  (intracellular)
   Genes: MetaCyc_GJFH_3658_MONOMER or MetaCyc_GJFH_5464_MONOMER

162. MNXR63219_i
   H(+) + a 2(R)-hydroperoxy fatty acid <-> CO(2) + H2O + fatty aldehyde  (intracellular)

163. MNXR63220_i, EC 1.2.1.3
   H2O + fatty aldehyde + NAD(+) <-> H(+) + NADH(2-) + fatty acid anion  (intracellular)
   Genes: MetaCyc_GJFH_226_MONOMER or MetaCyc_GJFH_285_MONOMER or MetaCyc_GJFH_1604_MONOMER or MetaCyc_GJFH_1763_MONOMER or MetaCyc_GJFH_4182_MONOMER

164. Monocarboxylic acid amide amidohydrolase, EC 3.5.1.4
   H2O + monocarboxylic acid amide <-> H(+) + NH4(+) + fatty acid anion  (intracellular)
   Genes: MetaCyc_GJFH_967_MONOMER or MetaCyc_GJFH_4015_MONOMER

165. MNXR24226_i
   H(+) + NH4(+) <-> NH4(+)  (intracellular)

166. MNXR37222_i, EC 2.5.1.61
   4 H(+) + H2O + 4 porphobilinogen(1-) <-> 4 H(+) + 4 NH4(+) + hydroxymethylbilane  (intracellular)
   Genes: MetaCyc_GJFH_2805_MONOMER

167. MNXR32575_i, EC 4.2.1.75
   H2O + uroporphyrinogen III(8-) <-> hydroxymethylbilane  (intracellular)
   Genes: MetaCyc_GJFH_2806_MONOMER

168. MNXR49349_i, EC 3.5.3.15
   H2O + a [protein]-L-arginine <-> NH4(+) + a [protein]-L-citrulline  (intracellular)
   Genes: MetaCyc_GJFH_2779_MONOMER

169. D-Amino-acid:oxygen oxidoreductase (deaminating), EC 1.4.3.2, 1.4.3.3
   H2O + dioxygen + a D-amino acid <-> NH4(+) + hydrogen peroxide + a 2-oxocarboxylate  (intracellular)
   Genes: MetaCyc_GJFH_1936_MONOMER

170. L-Ornithine:2-oxo-acid aminotransferase, EC 2.6.1.13
   L-ornithinium(1+) + a 2-oxocarboxylate <-> L-glutamic 5-semialdehyde zwitterion + an L-amino acid  (intracellular)
   Genes: MetaCyc_GJFH_413_MONOMER or MetaCyc_GJFH_2950_MONOMER

171. MNXR61739_i, EC 3.4.11.1, 3.4.11.14, 3.4.11.16, 3.4.11.9, 3.4.16.5, 3.4.17.1, 3.4.17.18, 3.4.17.19
   H2O + a peptide <-> an L-amino acid + a peptide  (intracellular)
   Genes: MetaCyc_GJFH_2766_MONOMER

172. MNXR36924_i, EC 3.4.13.21
   an L-amino acid + L-aspartate(1-) <-> a dipetide with aspartate at N-terminal + H2O  (intracellular)
   Genes: MetaCyc_GJFH_1690_MONOMER

173. MNXR61856_i, EC 3.4.19.1
   2 H(+) + an N-acylated amino acid + a peptide <-> an N-acylated peptide + H2O  (intracellular)
   Genes: MetaCyc_GJFH_4998_MONOMER or MetaCyc_GJFH_5371_MONOMER

174. MNXR61752_i, EC 3.4.14.1
   dipeptide <-> a peptide  (intracellular)
   Genes: MetaCyc_GJFH_4998_MONOMER or MetaCyc_GJFH_5371_MONOMER

175. MNXR61786_i, EC 3.4.21.89
   H2O + a peptide with a leader sequence <-> a leader sequence + a peptide  (intracellular)
   Genes: MetaCyc_GJFH_3394_MONOMER or MetaCyc_GJFH_4905_MONOMER

176. MNXR61744_i, EC 3.4.11.18
   H2O + a protein with N-terminal methionine <-> L-methionine zwitterion + a peptide  (intracellular)
   Genes: MetaCyc_GJFH_1374_MONOMER

177. O-acetyl-L-homoserine:methanethiol 3-amino-3-carboxypropyltransferase, EC 2.5.1.49, 4.2.99.10
   H(+) + acetate + L-methionine zwitterion <-> methanethiol + O-acetyl-L-homoserine zwitterion  (intracellular)
   Genes: MetaCyc_GJFH_2340_MONOMER

178. RXN-14007
   1-methylthio-xylulose 5-phosphate: C6H11O7PS + 2 H(+) <-> 1-deoxy-D-xylulose 5-phosphate(2-) + methanethiol  (intracellular)

179. S-adenosyl-L-methionine:chloride adenosyltransferase, EC 2.5.1.94
   5'-chloro-5'-deoxyadenosine + L-methionine zwitterion <-> S-adenosyl-L-methionine + Cl(-)  (intracellular)

180. MNXR62488_i, EC 2.1.1.163
   H(+) + menaquinol-7 + S-adenosyl-L-homocysteine <-> S-adenosyl-L-methionine + demethylmenaquinol-7  (intracellular)
   Genes: MetaCyc_GJFH_1012_MONOMER

181. MNXR63708_i, EC 2.5.1.74
   H(+) + all-trans-Heptaprenyl diphosphate + 1,4-dihydroxy-2-naphthoate <-> diphosphate(3-) + CO(2) + demethylmenaquinol-7  (intracellular)
   Genes: MetaCyc_GJFH_3507_MONOMER

182. MNXR62231_i
   2-Hydroxymuconate semialdehyde + CO(2) <-> H(+) + H(+) + 2-hydroxy-5-carboxymuconate-6-semialdehyde  (intracellular)

183. MNXR21085_i
   H(+) + 2-hydroxy-5-carboxymuconate-6-semialdehyde <-> 3,4-dihydroxybenzoate + dioxygen  (intracellular)

184. MNXR61914_i, EC 1.9.3.1
   2 H2O + 4 ferricytochrome c <-> 4 a reduced c-type cytochrome + dioxygen  (intracellular)

185. MNXR61449_i, EC 1.10.2.2
   2 a reduced c-type cytochrome + L-glutamine residue <-> an ubiquinol + 2 ferricytochrome c  (intracellular)

186. MNXR64189_i, EC 1.3.5.1
   succinate(2-) + L-glutamine residue <-> an ubiquinol + fumarate(2-)  (intracellular)
   Genes: MetaCyc_GJFH_936_MONOMER or MetaCyc_GJFH_937_MONOMER or MetaCyc_GJFH_938_MONOMER or MetaCyc_GJFH_939_MONOMER or MetaCyc_GJFH_4273_MONOMER

187. MNXR62394_i, EC 1.2.5.1
   H2O + pyruvate + L-glutamine residue <-> CO(2) + an ubiquinol + acetate  (intracellular)
   Genes: MetaCyc_GJFH_204_MONOMER or MetaCyc_GJFH_5191_MONOMER

188. MNXR62045_i, EC 1.6.5.3
   5 H(+) + NADH(2-) + L-glutamine residue <-> 4 H(+) + an ubiquinol + NAD(+)  (intracellular)
   Genes: MetaCyc_GJFH_3901_MONOMER

189. MNXR63948_i, EC 1.3.5.2, 1.3.99.11
   (S)-dihydroorotate + L-glutamine residue <-> an ubiquinol + orotate  (intracellular)

190. MNXR63900_i, EC 1.1.5.3
   L-glutamine residue + sn-glycerol 3-phosphate(2-) <-> an ubiquinol + glycerone phosphate  (intracellular)
   Genes: MetaCyc_GJFH_4859_MONOMER

191. Phosphoenolpyruvate:glycerone phosphotransferase, EC 2.7.1.121
   pyruvate + glycerone phosphate <-> glycerone + phosphoenolpyruvate  (intracellular)
   Genes: MetaCyc_GJFH_605_MONOMER or MetaCyc_GJFH_606_MONOMER or MetaCyc_GJFH_3018_MONOMER

192. MNXR21689_i
   fluoroacetaldehyde + glycerone phosphate <-> 5-fluoro-5-deoxy-d-ribulose-1-phosphate  (intracellular)

193. MNXR21688_i, EC 5.3.1.-
   5-fluoro-5-deoxy-D-ribose-1-phosphate <-> 5-fluoro-5-deoxy-d-ribulose-1-phosphate  (intracellular)

194. MNXR55516_i, EC 1.1.5.3, 1.1.99.5
   Ubiquinone-8 + sn-glycerol 3-phosphate(2-) <-> ubiquinol-8 + glycerone phosphate  (intracellular)
   Genes: MetaCyc_GJFH_4859_MONOMER

195. MNXR49865_i, EC 1.1.5.3
   glycerone phosphate + an electron-transfer-related quinol <-> an electron-transfer-related quinone + sn-glycerol 3-phosphate(2-)  (intracellular)
   Genes: MetaCyc_GJFH_4859_MONOMER

196. MNXR49847_i, EC 1.6.5.10
   H(+) + an electron-transfer-related quinone + NADPH <-> NADP(+) + an electron-transfer-related quinol  (intracellular)
   Genes: MetaCyc_GJFH_4758_MONOMER or MetaCyc_GJFH_5085_MONOMER

197. MNXR49244_i, EC 1.1.5.-
   pyruvate + an electron-transfer-related quinol <-> an electron-transfer-related quinone + (R)-lactate  (intracellular)

198. MNXR23882_i, EC 1.1.1.100
   H(+) + NADPH + a 3-oxo-palmitoyl-[acp] <-> an (R)-3-hydroxypalmitoyl-[acp] + NADP(+)  (intracellular)

199. MNXR20008_i, EC 4.2.1.59
   H2O + a trans hexadecenoyl-[acp] <-> an (R)-3-hydroxypalmitoyl-[acp]  (intracellular)

200. MNXR23878_i, EC 1.1.1.100
   H(+) + NADPH + a 3-oxo-myristoyl-[acp] <-> NADP(+) + an (3R)-3-hydroxymyristoyl-[acp]  (intracellular)

201. MNXR23879_i, EC 4.2.1.59
   H2O + a trans tetradec-2-enoyl-[acp] <-> an (3R)-3-hydroxymyristoyl-[acp]  (intracellular)

202. MNXR23874_i, EC 1.1.1.100
   H(+) + NADPH + a 3-oxo-dodecanoyl-[acp] <-> a (R)-3-hydroxydodecanoyl-[acp] + NADP(+)  (intracellular)

203. MNXR23875_i, EC 4.2.1.59
   H2O + a trans dodec-2-enoyl-[acp] <-> a (R)-3-hydroxydodecanoyl-[acp]  (intracellular)

204. MNXR23871_i, EC 1.1.1.100
   H(+) + NADPH + a 3-oxo-decanoyl-[acp] <-> NADP(+) + an (R)-3-hydroxydecanoyl-[acp]  (intracellular)

205. MNXR20342_i, EC 4.2.1.59
   H2O + a trans-Δ2-decenoyl-[acp] <-> an (R)-3-hydroxydecanoyl-[acp]  (intracellular)

206. MNXR23868_i, EC 1.1.1.100
   H(+) + NADPH + a 3-oxo-octanoyl-[acp] <-> a (R)-3-hydroxyoctanoyl-[acp] + NADP(+)  (intracellular)

207. MNXR20007_i, EC 4.2.1.59
   H2O + a trans oct-2-enoyl-[acp] <-> a (R)-3-hydroxyoctanoyl-[acp]  (intracellular)

208. MNXR23861_i, EC 1.1.1.100
   H(+) + NADPH + an acetoacetyl-[acp] <-> NADP(+) + a (R)-3-hydroxybutanoyl-[acp]  (intracellular)

209. MNXR20006_i, EC 4.2.1.59
   H2O + a crotonyl-[acp] <-> a (R)-3-hydroxybutanoyl-[acp]  (intracellular)

210. MNXR23864_i, EC 1.1.1.100
   H(+) + NADPH + a 3-oxo-hexanoyl-[acp] <-> an (R)-3-hydroxyhexanoyl-[acp] + NADP(+)  (intracellular)

211. MNXR23865_i, EC 4.2.1.59
   H2O + a trans hex-2-enoyl-[acp] <-> an (R)-3-hydroxyhexanoyl-[acp]  (intracellular)

212. NADPH2:quinone oxidoreductase, EC 1.6.5.5
   a quinone + NADPH <-> NADP(+) + semiquinone  (intracellular)
   Genes: MetaCyc_GJFH_4758_MONOMER or MetaCyc_GJFH_5085_MONOMER

213. MNXR19616_i, EC 1.1.1.100
   H(+) + NADPH + a 3-oxoacyl-[acp] <-> NADP(+) + a (3R)-3-hydroxyacyl-[acyl-carrier protein]  (intracellular)

214. MNXR19611_i, EC 4.2.1.59
   H2O + a trans-2-enoyl-[acyl-carrier protein] <-> a (3R)-3-hydroxyacyl-[acyl-carrier protein]  (intracellular)

215. MNXR20331_i, EC 1.3.1.10
   H(+) + a trans-2-enoyl-[acyl-carrier protein] + NADPH <-> NADP(+) + a 2,3,4-saturated fatty acyl-[acp]  (intracellular)

216. MNXR36837_i, EC 2.3.1.41
   CO(2) + a 3-oxoacyl-[acp] + holo-[acyl-carrier protein] <-> a 2,3,4-saturated fatty acyl-[acp] + a malonyl-[acp]  (intracellular)
   Genes: MetaCyc_GJFH_815_MONOMER or MetaCyc_GJFH_5149_MONOMER

217. MNXR20330_i, EC 1.3.1.9
   H(+) + NADH(2-) + a trans-2-enoyl-[acyl-carrier protein] <-> a 2,3,4-saturated fatty acyl-[acp] + NAD(+)  (intracellular)

218. MNXR63931_i, EC 2.3.1.51
   a 1,2-diacylglycerol-3-phosphate + holo-[acyl-carrier protein] <-> 1-acyl-sn-glycerol 3-phosphate + a 2,3,4-saturated fatty acyl-[acp]  (intracellular)

219. acyl-ACP:1-acyl-sn-glycerol-3-phosphate 2-O-acyltransferase, EC 2.3.1.51
   a 1,2-diacylglycerol-3-phosphate + holo-[acyl-carrier protein] <-> 1-acyl-sn-glycerol 3-phosphate + acyl-[acyl-carrier protein]  (intracellular)
   Genes: MetaCyc_GJFH_189_MONOMER or MetaCyc_GJFH_4858_MONOMER

220. MNXR23953_i, EC 1.3.1.9
   H(+) + NADH(2-) + a trans tetradec-2-enoyl-[acp] <-> a myristoyl-[acp] + NAD(+)  (intracellular)

221. MNXR37885_i, EC 2.3.1.41
   CO(2) + a 3-oxo-palmitoyl-[acp] + holo-[acyl-carrier protein] <-> a myristoyl-[acp] + a malonyl-[acp]  (intracellular)

222. MNXR37884_i, EC 2.3.1.41
   CO(2) + a 3-oxo-myristoyl-[acp] + holo-[acyl-carrier protein] <-> a dodecanoyl-[acp] + a malonyl-[acp]  (intracellular)

223. MNXR37883_i, EC 2.3.1.41
   CO(2) + a 3-oxo-dodecanoyl-[acp] + holo-[acyl-carrier protein] <-> a decanoyl-[acp] + a malonyl-[acp]  (intracellular)

224. MNXR23951_i, EC 1.3.1.9
   H(+) + NADH(2-) + a trans-Δ2-decenoyl-[acp] <-> a decanoyl-[acp] + NAD(+)  (intracellular)

225. MNXR23952_i, EC 1.3.1.9
   H(+) + NADH(2-) + a trans dodec-2-enoyl-[acp] <-> a dodecanoyl-[acp] + NAD(+)  (intracellular)

226. MNXR23950_i, EC 1.3.1.9
   H(+) + NADH(2-) + a trans oct-2-enoyl-[acp] <-> an octanoyl-[acp] + NAD(+)  (intracellular)

227. MNXR37882_i, EC 2.3.1.41
   CO(2) + a 3-oxo-decanoyl-[acp] + holo-[acyl-carrier protein] <-> an octanoyl-[acp] + a malonyl-[acp]  (intracellular)

228. MNXR63989_i, EC 2.3.1.181
   an octanoyl-[acp] + lipoylprotein <-> a [lipoyl-carrier protein] N6-octanoyl-L-lysine + holo-[acyl-carrier protein]  (intracellular)

229. MNXR63990_i, EC 2.8.1.8
   2 5'-deoxyadenosine + 2 L-methionine zwitterion + a [lipoyl-carrier protein] N6-lipoyl-L-lysine <-> 2 S-adenosyl-L-methionine + a [lipoyl-carrier protein] N6-octanoyl-L-lysine + 2 hydrogen sulfide  (intracellular)
   Genes: MetaCyc_GJFH_4885_MONOMER

230. MNXR63877_i
   ATP + octanoate + lipoylprotein <-> diphosphate(3-) + AMP + a [lipoyl-carrier protein] N6-octanoyl-L-lysine  (intracellular)

231. MNXR2010_i, EC 6.2.1.3
   diphosphate(3-) + AMP + oleoyl-CoA(4-) <-> CoA + ATP + oleate  (intracellular)
   Genes: MetaCyc_GJFH_3532_MONOMER

232. MNXR22237_i, EC 3.1.1.1
   H2O + an all-trans-retinyl ester <-> oleate + all-trans-retinol  (intracellular)
   Genes: MetaCyc_GJFH_2114_MONOMER or MetaCyc_GJFH_2863_MONOMER

233. MNXR22988_i, EC 6.2.1.3
   diphosphate(3-) + AMP + acyl-CoA <-> CoA + ATP + oleate  (intracellular)
   Genes: MetaCyc_GJFH_816_MONOMER or MetaCyc_GJFH_2491_MONOMER or MetaCyc_GJFH_2914_MONOMER or MetaCyc_GJFH_3506_MONOMER or MetaCyc_GJFH_3532_MONOMER

234. geranylgeranyl-diphosphate:geranylgeranyl-diphosphate geranylgeranyltransferase, EC 2.5.1.-, 2.5.1.99
   2 Geranylgeranyl diphosphate <-> 2 diphosphate(3-) + all-trans-phytoene  (intracellular)
   Genes: MetaCyc_GJFH_4703_MONOMER

235. MNXR62927_i, EC 2.5.1.32
   2 trans,trans,cis-Geranylgeranyl diphosphate <-> 2 diphosphate(3-) + 15-cis-phytoene  (intracellular)
   Genes: MetaCyc_GJFH_4703_MONOMER

236. MNXR22014_i, EC 1.3.5.5
   plastoquinol-9 + 15,9'-di-cis-phytofluene <-> plastoquinone-9 + 15-cis-phytoene  (intracellular)
   Genes: MetaCyc_GJFH_697_MONOMER or MetaCyc_GJFH_4123_MONOMER or MetaCyc_GJFH_4702_MONOMER

237. MNXR22015_i, EC 1.3.5.5
   plastoquinol-9 + 9,9',15-tri-cis-zeta-carotene <-> plastoquinone-9 + 15,9'-di-cis-phytofluene  (intracellular)
   Genes: MetaCyc_GJFH_697_MONOMER or MetaCyc_GJFH_4123_MONOMER or MetaCyc_GJFH_4702_MONOMER

238. MNXR21412_i, EC 1.3.5.5
   2 plastoquinol-9 + 9,9',15-tri-cis-zeta-carotene <-> 2 plastoquinone-9 + 15-cis-phytoene  (intracellular)
   Genes: MetaCyc_GJFH_697_MONOMER or MetaCyc_GJFH_4123_MONOMER or MetaCyc_GJFH_4702_MONOMER

239. MNXR55232_i
   2-Amino-4-hydroxy-6-hydroxymethyl-7,8-dihydropteridine diphosphate + 4-(β-D-ribofuranosyl)aminobenzene-5'-phosphate <-> 2 H(+) + diphosphate(3-) + 7,8-H2pterin-6-yl-methyl-4-(β-D-ribofuranosyl)aminobenzene 5'-phosphate  (intracellular)
   Genes: MetaCyc_GJFH_1635_MONOMER or MetaCyc_GJFH_4692_MONOMER

240. MNXR24114_i, EC 2.7.7.63
   H(+) + an apo glycine-cleavage complex H protein + lipoate + ATP <-> diphosphate(3-) + AMP + a [glycine-cleavage complex H protein] N6-lipoyl-L-lysine  (intracellular)
   Genes: MetaCyc_GJFH_3085_MONOMER

241. MNXR62758_i, EC 2.7.7.63
   AMP + a [glycine-cleavage complex H protein] N6-lipoyl-L-lysine <-> an apo glycine-cleavage complex H protein + lipoyl-AMP(1-)  (intracellular)
   Genes: MetaCyc_GJFH_3085_MONOMER

242. MNXR63595_i, EC 2.7.7.63
   AMP + a [lipoyl-carrier protein] N6-lipoyl-L-lysine <-> lipoyl-AMP(1-) + lipoylprotein  (intracellular)
   Genes: MetaCyc_GJFH_3085_MONOMER

243. MNXR62751_i, EC 3.5.1.-
   H2O + a [lipoyl-carrier protein] N6-lipoyl-L-lysine <-> lipoate + lipoylprotein  (intracellular)

244. MNXR62752_i, EC 2.3.1.200
   a [lipoyl-carrier protein] N6-lipoyl-L-lysine + glycine cleavage system lipoyl carrier <-> a [glycine-cleavage complex H protein] N6-lipoyl-L-lysine + lipoylprotein  (intracellular)

245. MNXR63935_i, EC 2.5.1.75
   Dimethylallyl diphosphate + polynucleotide <-> diphosphate(3-) + a tRNA containing N6-dimethylallyladenosine  (intracellular)
   Genes: MetaCyc_GJFH_458_MONOMER

246. MNXR36946_i, EC 3.6.1.19
   H2O + ribonucleoside triphosphate <-> H(+) + diphosphate(3-) + a nucleoside monophosphate  (intracellular)
   Genes: MetaCyc_GJFH_2887_MONOMER

247. MNXR37944_i, EC 3.1.13.1
   a tRNA precursor with a 5' extension and a long 3' trailer <-> a tRNA precursor with a 5' extension + a nucleoside monophosphate  (intracellular)

248. MNXR37999_i, EC 2.7.7.56
   ribonucleoside diphosphate + a tRNA precursor with a 5' extension <-> a tRNA precursor with a 5' extension and a short 3' extension + phosphate  (intracellular)
   Genes: MetaCyc_GJFH_4743_MONOMER

249. MNXR24313_i, EC 3.1.26.12
   a polycistronic tRNA precursor <-> a tRNA precursor with a 5' extension and a short 3' extension + a polycistronic tRNA precursor  (intracellular)

250. MNXR37998_i, EC 3.1.13.1
   a tRNA precursor with a 5' extension and a long 3' trailer <-> a tRNA precursor with a 5' extension and a short 3' extension + a nucleoside monophosphate  (intracellular)

251. MNXR38001_i, EC 3.1.13.5
   a tRNA precursor with a 5' extension and a short 3' extension <-> a tRNA precursor with a 5' extension + a nucleoside monophosphate  (intracellular)
   Genes: MetaCyc_GJFH_5224_MONOMER

252. MNXR24308_i, EC 3.1.26.5
   a tRNA precursor with a 5' extension <-> a single-stranded RNA + an uncharged tRNA  (intracellular)
   Genes: MetaCyc_GJFH_2293_MONOMER

253. MNXR19665_i, EC 3.1.26.5
   a tRNA precursor with a 5' extension and a short 3' extension <-> a single-stranded RNA + a tRNA precursor with a short 3' extension  (intracellular)
   Genes: MetaCyc_GJFH_2293_MONOMER

254. MNXR38000_i, EC 2.7.7.56
   ribonucleoside diphosphate + an uncharged tRNA <-> a tRNA precursor with a short 3' extension + phosphate  (intracellular)
   Genes: MetaCyc_GJFH_4743_MONOMER

255. MNXR38002_i, EC 3.1.13.5
   a tRNA precursor with a short 3' extension <-> an uncharged tRNA + a nucleoside monophosphate  (intracellular)
   Genes: MetaCyc_GJFH_5224_MONOMER

256. MNXR37948_i, EC 3.1.11.-
   DNA <-> a nucleoside monophosphate  (intracellular)
   Genes: MetaCyc_GJFH_2333_MONOMER or MetaCyc_GJFH_4168_MONOMER or MetaCyc_GJFH_4544_MONOMER